One subsystem of Lactobacillus coleohominis 101-4-CHN (Tjmoutinho/Lactobacillus), a genome-scale metabolic model of Limosilactobacillus coleohominis: 6 reactions and 3 genes.
The model file names no subsystems; reactions are grouped by the subsystem or pathway that their identifiers have in BiGG, VMH, KEGG or MetaCyc, so a group may be only a fragment of its pathway.

- H2O + Taurochenodeoxycholate <-> Taurine + Chenodiol in the cytosol. chenodeoxycholoyltaurine amidohydrolase (EC 3.5.1.24, 3.5.1.74), encoded by 575594_._3_._peg_._166 or 575594_._3_._peg_._863.
- H2O + Taurocholate <-> Taurine + Cholate in the cytosol. Taurocholate amidohydrolase (EC 3.5.1.24), encoded by 575594_._3_._peg_._166 or 575594_._3_._peg_._863.
- H2O + Glycocholate <-> Glycine + Cholate in the cytosol. Glycocholate amidohydrolase (EC 3.5.1.24), encoded by 575594_._3_._peg_._166 or 575594_._3_._peg_._863.
- H2O + Glycochenodeoxycholate <-> Glycine + Chenodiol in the cytosol. Glycochenodeoxycholate amidohydrolase (EC 3.5.1.24), encoded by 575594_._3_._peg_._166 or 575594_._3_._peg_._863.
- Propionyl-CoA + Choloyl-CoA <-> CoA + 3alpha,7alpha,12alpha-Trihydroxy-5beta-24-oxocholestanoyl-CoA in the cytosol. 3alpha,7alpha,12alpha-trihydroxy-5beta-cholanoyl-CoA:propanoyl-CoA C-acyltransferase (EC 2.3.1.176), encoded by 575594_._3_._peg_._1240.
- Propionyl-CoA + Chenodeoxycholoyl-CoA <-> CoA + 3alpha,7alpha-Dihydroxy-5beta-24-oxocholestanoyl-CoA in the cytosol. Propanoyl-CoA:acetyl-CoA C-acyltransferase (EC 2.3.1.176), encoded by 575594_._3_._peg_._1240.

Genes: 575594_._3_._peg_._166, 575594_._3_._peg_._863, 575594_._3_._peg_._1240

Subsystem: Primary bile acid biosynthesis